Vitamin B12 metabolism in Bacillus pseudomycoides Rock3 17
Subsystem of AGORA2 Bacillus pseudomycoides Rock3 17, a genome-scale metabolic model of Bacillus pseudomycoides Rock3 17, version 2.01. It holds 11 reactions and 8 genes.

1. Cobinamide adenyltransferase, EC 2.5.1.17
   ATP + Cobinamide + H+ ⇌ Adenosyl cobinamide + triphosphate(5-)  (cytosol)
   MetaNetX MNXR81868

2. Adenosyl cobinamide kinase, EC 2.7.1.156
   Adenosyl cobinamide + ATP → Adenosyl cobinamide phosphate + ADP + H+  (cytosol)
   MetaNetX MNXR81559

3. Adenosyl cobinamide phosphate guanyltransferase, EC 2.7.1.156
   Adenosyl cobinamide phosphate + GTP + H+ → Adenosine-GDP-cobinamide + Diphosphate  (cytosol)
   MetaNetX MNXR356

4. Adenosylcobalamin 5-phosphate synthase, EC 3.1.3.73
   Adenosine-GDP-cobinamide + N1-(alpha-D-ribosyl)-5,6-dimethylbenzimidazole → Adenosylcobalamin + GMP + H+  (cytosol)
   MetaNetX MNXR81563

5. Oxygen Independent coproporphyrinogen-III oxidase, EC 1.3.99.22
   2 S-Adenosyl-L-methionine + Coproporphyrinogen III → 2 CO2 + 2 5-Deoxyadenosine + 2 L-methionine + Protoporphyrinogen IX  (cytosol)
   Genes: Bacillus_pseudomycoides_Rock3_17__.RAST.CDS.793
   MetaNetX MNXR1273

6. cob(I)yrinic acid a,c-diamide adenosyltransferase, EC 2.5.1.17
   ATP + Cob(I)yrinate a,c diamide + H+ → Adenosyl cobyrinate diamide + triphosphate(5-)  (cytosol)
   Genes: 526999.3.2607_31.peg
   MetaNetX MNXR82082

7. alpha-ribazole 5-phosphate phosphatase, EC 3.1.3.-
   N1-(5-Phospho-alpha-D-ribosyl)-5,6-dimethylbenzimidazole + H2O → phosphate + N1-(alpha-D-ribosyl)-5,6-dimethylbenzimidazole  (cytosol)
   MetaNetX MNXR4671

8. S adenosyl L methionine uroporphyrinogen III C methyltransferase
   S-Adenosyl-L-methionine + Uroporphyrinogen III ⇌ S-Adenosyl-L-homocysteine + H+ + Precorrin 1  (cytosol)
   Genes: Bacillus_pseudomycoides_Rock3_17__.RAST.CDS.1107 or Bacillus_pseudomycoides_Rock3_17__.RAST.CDS.189
   MetaNetX MNXR5475

9. S adenosyl L methionine precorrin 1 C methyltransferase
   S-Adenosyl-L-methionine + Precorrin 1 ⇌ S-Adenosyl-L-homocysteine + dihydrosirohydrochlorin  (cytosol)
   Genes: Bacillus_pseudomycoides_Rock3_17__.RAST.CDS.189 or Bacillus_pseudomycoides_Rock3_17__.RAST.CDS.1107
   MetaNetX MNXR6043

10. sirohydrochlorin dehydrogenase (NAD), EC 1.3.1.76, 2.1.1.107
   dihydrosirohydrochlorin + NAD+ → H+ + NADH + sirohydrochlorin  (cytosol)
   Genes: 526999.3.2345_1.peg or 526999.3.2347_2.peg or 526999.3.3857_1.peg or 526999.3.3859_2.peg
   MetaNetX MNXR69898

11. sirohydrochlorin ferrochelatase, EC 2.1.1.107, 1.3.1.76, 4.99.1.4
   Fe2+ + sirohydrochlorin → 3 H+ + Siroheme  (cytosol)
   MetaNetX MNXR69900